# Cardiolipin Biosynthesis CL(16:0/20:0/20:0/20:4(8Z,11Z,14Z,17Z)) (SMP0083866, PW084884)

Organism: Caenorhabditis elegans
Category: Metabolite Pathway / Metabolic

## Summary
Cardiolipin (CL) is an important component of the inner mitochondrial membrane where it constitutes about 20% of the total lipid composition. It is essential for the optimal function of numerous enzymes that are involved in mitochondrial energy metabolism (Wikipedia). Cardiolipin biosynthesis occurs mainly in the mitochondria, but there also exists an alternative synthesis route for CDP-diacylglycerol that takes place in the endoplasmic reticulum. This second route may supplement this pathway. All membrane-localized enzymes are coloured dark green in the image. First, dihydroxyacetone phosphate (or glycerone phosphate) from glycolysis is used by the cytosolic enzyme glycerol-3-phosphate dehydrogenase [NAD(+)] to synthesize sn-glycerol 3-phosphate. Second, the mitochondrial outer membrane enzyme glycerol-3-phosphate acyltransferase esterifies an acyl-group to the sn-1 position of sn-glycerol 3-phosphate to form 1-acyl-sn-glycerol 3-phosphate (lysophosphatidic acid or LPA). Third, the enzyme 1-acyl-sn-glycerol-3-phosphate acyltransferase converts LPA into phosphatidic acid (PA or 1,2-diacyl-sn-glycerol 3-phosphate) by esterifying an acyl-group to the sn-2 position of the glycerol backbone. PA is then transferred to the inner mitochondrial membrane to continue cardiolipin synthesis. Fourth, magnesium-dependent phosphatidate cytidylyltransferase catalyzes the conversion of PA into CDP-diacylglycerol. Fifth, CDP-diacylglycerol--glycerol-3-phosphate 3-phosphatidyltransferase synthesizes phosphatidylglycerophosphate (PGP). Sixth, phosphatidylglycerophosphatase and protein-tyrosine phosphatase dephosphorylates PGP to form phosphatidylglycerol (PG). Last, cardiolipin synthase catalyzes the synthesis of cardiolipin by transferring a phosphatidyl group from a second CDP-diacylglycerol to PG.

## Reactions and transport
1. NADH + Dihydroxyacetone phosphate + Hydrogen Ion => NAD + Glycerol 3-phosphate; catalysed by Glycerol-3-phosphate dehydrogenase [NAD(+)], cytoplasmic (gpdh-2)
2. Palmityl-CoA + Glycerol 3-phosphate => Coenzyme A + LPA(16:0/0:0); catalysed by Probable glycerol-3-phosphate acyltransferase, mitochondrial (acl-6)
3. Eicosanoyl-CoA + LPA(16:0/0:0) => Coenzyme A + PA(16:0/20:0); catalysed by Putative 1-acyl-sn-glycerol-3-phosphate acyltransferase acl-1 (acl-1)
4. Transport: PA(16:0/20:0) [Mitochondrial Outer Membrane] => PA(16:0/20:0) [Mitochondrial Inner Membrane]
5. Cytidine triphosphate + PA(16:0/20:0) => CDP-DG(16:0/20:0) + Pyrophosphate; catalysed by Phosphatidate cytidylyltransferase (cdgs-1); EC 2.7.7.41
6. CDP-DG(16:0/20:0) + Glycerol 3-phosphate => PGP(16:0/20:0) + Cytidine monophosphate; catalysed by CDP-diacylglycerol--glycerol-3-phosphate 3-phosphatidyltransferase (pgs-1); EC 2.7.8.5
7. PGP(16:0/20:0) + Water => PG(16:0/20:0) + Phosphate; catalysed by Uncharacterized protein (F13D11.3)
8. PG(16:0/20:0) + CDP-DG(20:0/20:4(8Z,11Z,14Z,17Z)) => Cytidine monophosphate + CL(16:0/20:0/20:0/20:4(8Z,11Z,14Z,17Z)); catalysed by Probable cardiolipin synthase (CMP-forming) (crls-1)

## Linked pathways
Glycolysis via Dihydroxyacetone phosphate

## Proteins
Probable glycerol-3-phosphate dehydrogenase 2 (gpdh-2, P34517); Probable cardiolipin synthase (CMP-forming) (crls-1, O01916); Uncharacterized protein (F13D11.3, Q19388); CDP-diacylglycerol--glycerol-3-phosphate 3-phosphatidyltransferase (pgs-1, Q9BL79); Phosphatidate cytidylyltransferase (cdgs-1, P53439); Putative 1-acyl-sn-glycerol-3-phosphate acyltransferase acl-1 (acl-1, Q93841); Probable glycerol-3-phosphate acyltransferase, mitochondrial (acl-6, Q22949)

## Metabolites
CDP-DG(16:0/20:0); CDP-DG(20:0/20:4(8Z,11Z,14Z,17Z)); CL(16:0/20:0/20:0/20:4(8Z,11Z,14Z,17Z)); Coenzyme A; Cytidine monophosphate; Cytidine triphosphate; Dihydroxyacetone phosphate; Eicosanoyl-CoA; Glycerol 3-phosphate; Hydrogen Ion; LPA(16:0/0:0); NAD; NADH; PA(16:0/20:0); PG(16:0/20:0); PGP(16:0/20:0); Palmityl-CoA; Phosphate; Pyrophosphate; Water

## References
PMID 22409430, PMID 28978773, PMID 26121959, PMID 7906398, PMID 9851916, PMID 24449268